L-arginine degradation I (arginase pathway) in an organism or community that the file does not name
Subsystem of akk_GCF_018847155.1 (Zhangjyfree/fast-mic-manuscript), a genome-scale metabolic model of an organism or community that the file does not name. It holds 6 reactions and 1 gene.

1. L-Glutamate 5-semialdehyde:NAD+ oxidoreductase (rxn00183_c0), EC 1.2.1.88
   H2O + NAD + L-Glutamate5-semialdehyde -> 2 H+ + NADH + L-Glutamate  (cytosol)
   Genes: NZ_CP072024_1_2246
   KEGG R00245; MetaNetX MNXR103352

2. (S)-1-pyrroline-5-carboxylate:NAD+ oxidoreductase (rxn00503_c0), EC 1.2.1.88
   2 H2O + NAD + 1-Pyrroline-5-carboxylate -> H+ + NADH + L-Glutamate  (cytosol)
   Genes: NZ_CP072024_1_2246
   KEGG R00707; MetaNetX MNXR102301

3. (S)-1-pyrroline-5-carboxylate:NADP+ oxidoreductase (rxn00504_c0), EC 1.2.1.88
   2 H2O + NADP + 1-Pyrroline-5-carboxylate -> H+ + NADPH + L-Glutamate  (cytosol)
   Genes: NZ_CP072024_1_2246
   KEGG R00708; MetaNetX MNXR106651

4. L-1-Pyrroline-3-hydroxy-5-carboxylate:NAD+ oxidoreductase (rxn03071_c0), EC 1.2.1.88
   2 H2O + NAD + 3-Hydroxy-L-1-pyrroline-5-carboxylate <-> H+ + NADH + 4-Hydroxy-L-glutamate  (cytosol)
   Genes: NZ_CP072024_1_2246

5. L-1-Pyrroline-3-hydroxy-5-carboxylate:NADP+ oxidoreductase (rxn03072_c0), EC 1.2.1.88
   2 H2O + NADP + 3-Hydroxy-L-1-pyrroline-5-carboxylate <-> H+ + NADPH + 4-Hydroxy-L-glutamate  (cytosol)
   Genes: NZ_CP072024_1_2246

6. L-erythro-4-Hydroxyglutamate:NAD+ oxidoreductase (rxn03424_c0), EC 1.2.1.88
   2 H+ + NADH + 4-Hydroxy-L-glutamate <-> H2O + NAD + L-4-Hydroxyglutamatesemialdehyde  (cytosol)
   Genes: NZ_CP072024_1_2246